Glycolysis / Gluconeogenesis in Lactobacillus gallinarum
Subsystem of Lactobacillus gallinarum strain An115 (Tjmoutinho/Lactobacillus), a genome-scale metabolic model of Lactobacillus gallinarum. It holds 17 reactions and 21 genes.
The model file names no subsystems; reactions are grouped by the subsystem or pathway that their identifiers have in BiGG, VMH, KEGG or MetaCyc, so a group may be only a fragment of its pathway.

1. ATP:oxaloacetate carboxy-lyase (transphosphorylating;phosphoenolpyruvate-forming) (rxn00247_c), EC 4.1.1.49
   ATP + Oxaloacetate => ADP + CO2 + Phosphoenolpyruvate  (cytosol)
   Genes: 52242_._7_._peg_._1119

2. ITP:oxaloacetate carboxy-lyase (adding ITP; phosphoenolpyruvate-forming) (rxn00519_c), EC 4.1.1.32
   Oxaloacetate + ITP <=> CO2 + Phosphoenolpyruvate + IDP  (cytosol)
   Genes: 52242_._7_._peg_._1978

3. ATP:pyruvate 2-O-phosphotransferase (rxn00148_c), EC 2.7.1.40
   ATP + Pyruvate <=> ADP + Phosphoenolpyruvate + H+  (cytosol)
   Genes: 52242_._7_._peg_._1960

4. 2-phospho-D-glycerate hydro-lyase (phosphoenolpyruvate-forming) (rxn00459_c), EC 4.2.1.11
   2-Phospho-D-glycerate <=> H2O + Phosphoenolpyruvate  (cytosol)
   Genes: 52242_._7_._peg_._773

5. Salicin 6-phosphate glucohydrolase (rxn03482_c), EC 3.2.1.86
   H2O + Salicin-6P => beta-D-Glucose 6-phosphate + Saligenin  (cytosol)
   Genes: (52242_._7_._peg_._1831 or 52242_._7_._peg_._758 or 52242_._7_._peg_._765 or 52242_._7_._peg_._769 or 52242_._7_._peg_._92) or (52242_._7_._peg_._1831 or 52242_._7_._peg_._758 or 52242_._7_._peg_._765 or 52242_._7_._peg_._769 or 52242_._7_._peg_._92)

6. beta-D-Glucose 6-phosphate ketol-isomerase (rxn02380_c), EC 5.3.1.9
   beta-D-Glucose 6-phosphate <=> D-fructose-6-phosphate  (cytosol)
   Genes: 52242_._7_._peg_._190

7. alpha-D-Glucose 6-phosphate ketol-isomerase (rxn01977_c), EC 5.1.3.15, 5.3.1.9
   D-glucose-6-phosphate <=> beta-D-Glucose 6-phosphate  (cytosol)
   Genes: 52242_._7_._peg_._190

8. D-Glyceraldehyde-3-phosphate:NAD+ oxidoreductase(phosphorylating) (rxn00781_c), EC 1.2.1.12, 1.2.1.59
   NAD + Phosphate + Glyceraldehyde3-phosphate <=> NADH + H+ + 1,3-Bisphospho-D-glycerate  (cytosol)
   Genes: 52242_._7_._peg_._63

9. ATP:3-phospho-D-glycerate 1-phosphotransferase (rxn01100_c), EC 2.7.2.3
   ATP + 3-Phosphoglycerate <=> ADP + 1,3-Bisphospho-D-glycerate  (cytosol)
   Genes: 52242_._7_._peg_._64

10. GTP:oxaloacetate carboxy-lyase (adding GTP;phosphoenolpyruvate-forming) (rxn00305_c), EC 4.1.1.32
   Oxaloacetate + GTP => CO2 + GDP + Phosphoenolpyruvate  (cytosol)
   Genes: 52242_._7_._peg_._1978

11. (S)-Lactate:NAD+ oxidoreductase (rxn00499_c), EC 1.1.1.27
   NAD + L-Lactate <=> NADH + Pyruvate + H+  (cytosol)
   Genes: (52242_._7_._peg_._542 or 52242_._7_._peg_._790 or 52242_._7_._peg_._977) or (52242_._7_._peg_._542 or 52242_._7_._peg_._790 or 52242_._7_._peg_._977)

12. D-glyceraldehyde-3-phosphate aldose-ketose-isomerase (rxn00747_c), EC 5.3.1.1
   Glyceraldehyde3-phosphate <=> Glycerone-phosphate  (cytosol)
   Genes: 52242_._7_._peg_._65

13. Arbutin 6-phosphate glucohydrolase (rxn03481_c), EC 3.2.1.86
   H2O + Arbutin-6P => Quinol + beta-D-Glucose 6-phosphate  (cytosol)
   Genes: (52242_._7_._peg_._1831 or 52242_._7_._peg_._758 or 52242_._7_._peg_._765 or 52242_._7_._peg_._769 or 52242_._7_._peg_._92) or (52242_._7_._peg_._1831 or 52242_._7_._peg_._758 or 52242_._7_._peg_._765 or 52242_._7_._peg_._769 or 52242_._7_._peg_._92)

14. 2-Phospho-D-glycerate 2,3-phosphomutase (rxn01106_c), EC 5.4.2.1, 5.4.2.11, 5.4.2.12
   2-Phospho-D-glycerate <=> 3-Phosphoglycerate  (cytosol)
   Genes: 52242_._7_._peg_._1085 or 52242_._7_._peg_._1479

15. Ethanol:NAD+ oxidoreductase (rxn00543_c), EC 1.1.1.1, 1.1.1.71
   NAD + Ethanol <=> NADH + H+ + Acetaldehyde  (cytosol)
   Genes: 52242_._7_._peg_._1377 or 52242_._7_._peg_._1377

16. alpha-D-Glucose 1-phosphate 1,6-phosphomutase (rxn00704_c), EC 5.4.2.2, 5.4.2.5
   Glucose-1-phosphate <=> D-glucose-6-phosphate  (cytosol)
   Genes: 52242_._7_._peg_._856

17. D-glucose 1-epimerase (rxn01171_c), EC 5.1.3.3
   D-Glucose <=> beta-D-Glucose  (cytosol)
   Genes: 52242_._7_._peg_._1285